One subsystem of Path2Models BMID000000141496, a genome-scale metabolic model of Leadbetterella byssophila (strain DSM 17132 / KACC 11308 / 4M15): 9 reactions and 13 genes.
The model assigns no subsystems; reactions are grouped by the KEGG pathway of their KEGG reaction, so a group may be only a fragment of its pathway. Arrows are two-way because the pipeline did not curate directions.

- 2 H(+) + 3 H2O + 3 NADP(+) + hydrogen selenide <=> 5 H(+) + selenous acid + 3 NADPH in the intracellular. Hydrogen selenide:NADP+ oxidoreductase (EC 1.8.1.2, 1.8.1.9), encoded by Lbys_1281 or Lbys_2762. KEGG R03596.
- H(+) + selenous acid + 4 glutathione <=> glutathione disulfide(2-) + 3 H2O + selenodiglutathione(2-) in the intracellular. R09367, no gene assigned. KEGG R09367.
- H(+) + L-alanine zwitterion + an oxidized electron acceptor + hydrogen selenide <=> AH2 + L-selenocysteine zwitterion in the intracellular. L-selenocysteine selenide-lyase (L-alanine-forming) (EC 4.4.1.16), encoded by Lbys_0844 or MetaCyc_GHFA_857_MONOMER. KEGG R03599.
- 2 H(+) + selenic acid + ATP <=> 2 H(+) + diphosphate(3-) + adenosine 5'-phosphoselenate in the intracellular. ATP:selenate adenylyltransferase (EC 2.7.7.4), encoded by Lbys_1794 or Lbys_1795 or MetaCyc_GHFA_1815_MONOMER or MetaCyc_GHFA_1816_MONOMER. KEGG R04929.
- diphosphate(3-) + AMP + Sem-tRNA(Met) <=> L-selenomethionine + ATP + tRNA(Met) in the intracellular. Selenomethionine:tRNAMet ligase (AMP-forming) (EC 6.1.1.10), encoded by Lbys_2713. KEGG R04773.
- 5 H(+) + L-selenomethionine + tetrahydropteroyltri-L-glutamate(4-) <=> 5 H(+) + selenohomocysteine + 5-methyltetrahydropteroyltri-L-glutamate(4-) in the intracellular. 5-methyltetrahydropteroyltri-L-glutamate:L-selenohomocysteine Se-methyltransferase (EC 2.1.1.13, 2.1.1.14), encoded by Lbys_0863 or Lbys_2089 or MetaCyc_GHFA_2111_MONOMER. KEGG R09365.
- 2 H(+) + NH4(+) + pyruvate + selenohomocysteine <=> 2 H(+) + L-selenocystathionine + H2O in the intracellular. Selenocystathionine L-homocysteine-lyase (deaminating) (EC 4.4.1.8), encoded by Lbys_0607. KEGG R04941.
- H2O + Se-methyl-L-selenocysteine zwitterion <=> NH4(+) + pyruvate + methylselenol in the intracellular. Se-methyl-L-selenocysteine methaneselenol-lyase (deaminating; pyruvate-forming) (EC 4.4.1.16), encoded by Lbys_0844. KEGG R09366.
- 2 H2O + 2 NADP(+) + methylselenol <=> 2 H(+) + Methylselenic acid + 2 NADPH in the intracellular. methaneselenol:NADP+ oxidoreductase (EC 1.8.1.9), encoded by Lbys_1281 or Lbys_2762. KEGG R09372.

Genes: Lbys_1281, Lbys_2762, Lbys_2713, Lbys_0844, MetaCyc_GHFA_857_MONOMER, Lbys_1794, Lbys_1795, MetaCyc_GHFA_1815_MONOMER, MetaCyc_GHFA_1816_MONOMER, Lbys_0607, Lbys_0863, Lbys_2089, MetaCyc_GHFA_2111_MONOMER

Subsystem: Selenocompound metabolism